Phenylalanine, tyrosine and tryptophan biosynthesis in Acidaminococcus fermentans (metagenomic species pangenome msp_0696)
Subsystem of Gut microbiome atlas model msp_0696, a genome-scale metabolic model of Acidaminococcus fermentans (metagenomic species pangenome msp_0696). It holds 19 reactions.
The model file names no subsystems; reactions are grouped by the subsystem or pathway that their identifiers have in BiGG, VMH, KEGG or MetaCyc, so a group may be only a fragment of its pathway.

- L-Serine + indol => H2O + L-Tryptophan in the cytosol. L-Serine hydro-lyase (adding indoleglycerol-phosphate) (EC 4.2.1.20), no gene assigned.
- H+ + Pretyrosine => H2O + CO2 + L-Phenylalanine in the cytosol. L-Arogenate hydro-lyase (decarboxylating) (EC 4.2.1.51, 4.2.1.91), no gene assigned.
- Oxaloacetate + Pretyrosine <=> L-Aspartate + Prephenate in the cytosol. L-Aspartate:2-oxoglutarate aminotransferase (EC 2.6.1.57, 2.6.1.78), no gene assigned.
- H+ + Prephenate => H2O + CO2 + Phenylpyruvate in the cytosol. Prephenate hydro-lyase (decarboxylating) (EC 4.2.1.51, 4.2.1.91), no gene assigned.
- NAD + Prephenate => NADH + CO2 + p-hydroxyphenylpyruvate in the cytosol. Prephenate:NAD+ oxidoreductase(decarboxylating) (EC 1.3.1.12, 1.3.1.43, 1.3.1.52), no gene assigned.
- H2O + Phosphoenolpyruvate + D-Erythrose4-phosphate => Phosphate + H+ + DAHP in the cytosol. Phosphoenolpyruvate:D-erythrose-4-phosphate (EC 2.5.1.54, 4.1.2.15), no gene assigned.
- DAHP => Phosphate + H+ + 5-Dehydroquinate in the cytosol. 2-Dehydro-3-deoxy-D-arabino-heptonate 7-phosphate phosphate-lyase (EC 4.2.3.4, 4.6.1.3), no gene assigned.
- 5-Dehydroquinate => H2O + 3-Dehydroshikimate in the cytosol. 3-Dehydroquinate hydro-lyase (EC 4.2.1.10), no gene assigned.
- NADP + Shikimate <=> NADPH + H+ + 3-Dehydroshikimate in the cytosol. Shikimate:NADP+ 5-oxidoreductase (EC 1.1.1.25, 1.1.1.282), no gene assigned.
- Glyceraldehyde3-phosphate + indol => Indoleglycerol phosphate in the cytosol. (1S,2R)-1-C-(indol-3-yl)glycerol 3-phosphate (EC 4.1.2.8, 4.2.1.20), no gene assigned.
- ATP + Shikimate => ADP + 3-phosphoshikimate in the cytosol. ATP:shikimate 3-phosphotransferase (EC 2.7.1.71), no gene assigned.
- Phosphoenolpyruvate + 3-phosphoshikimate <=> Phosphate + H+ + 5-O--1-Carboxyvinyl-3-phosphoshikimate in the cytosol. Phosphoenolpyruvate:3-phosphoshikimate (EC 2.5.1.19), no gene assigned.
- 5-O--1-Carboxyvinyl-3-phosphoshikimate => Phosphate + H+ + Chorismate in the cytosol. 5-O-(1-Carboxyvinyl)-3-phosphoshikimate phosphate-lyase (EC 4.2.3.5), no gene assigned.
- NH3 + Chorismate => H2O + Pyruvate + H+ + Anthranilate in the cytosol. Chorismate pyruvate-lyase (amino-accepting) (EC 4.1.3.27), no gene assigned.
- Anthranilate + PRPP => PPi + N-5-phosphoribosyl-anthranilate in the cytosol. N-(5-Phospho-D-ribosyl)anthranilate:pyrophosphate (EC 2.4.2.18), no gene assigned.
- N-5-phosphoribosyl-anthranilate <=> 1-(2-carboxyphenylamino)-1-deoxyribulose 5-phosphate in the cytosol. N-(5-Phospho-beta-D-ribosyl)anthranilate ketol-isomerase (EC 5.3.1.24), no gene assigned.
- H+ + 1-(2-carboxyphenylamino)-1-deoxyribulose 5-phosphate => H2O + CO2 + Indoleglycerol phosphate in the cytosol. 1-(2-Carboxyphenylamino)-1-deoxy-D-ribulose-5-phosphate (EC 4.1.1.48), no gene assigned.
- L-Glutamine + Chorismate => Pyruvate + L-Glutamate + H+ + Anthranilate in the cytosol. Chorismate pyruvate-lyase (amino-accepting) (EC 4.1.3.27), no gene assigned.
- Chorismate => Prephenate in the cytosol. Chorismate pyruvatemutase (EC 5.4.99.5), no gene assigned.